AGORA2 Streptococcus pneumoniae 670 6B: Terpenoid backbone biosynthesis
Organism: Streptococcus pneumoniae 670 6B
9 reactions and 1 gene.

reaction | equation | compartment | EC | gene rule | PMID
DXPS: 1-deoxy-D-xylulose 5-phosphate synthase | Glyceraldehyde 3-phosphate + H+ + Pyruvate => CO2 + 1-deoxy-D-xylulose 5-phosphate | cytosol | 4.1.3.37 | - | -
DXPRIi: 1-deoxy-D-xylulose reductoisomerase | 1-deoxy-D-xylulose 5-phosphate + H+ + NADPH => 2-C-methyl-D-erythritol 4-phosphate + NADP+ | cytosol | 1.1.1.267 | - | -
MEPCT: 2-C-methyl-D-erythritol 4-phosphate cytidylyltransferase | 2-C-methyl-D-erythritol 4-phosphate + CTP + H+ => 4-(cytidine 5-diphospho)-2-C-methyl-D-erythritol + Diphosphate | cytosol | 2.7.7.60 | SP670_RS04965 | -
CDPMEK: 4-(cytidine 5-diphospho)-2-C-methyl-D-erythritol kinase | 4-(cytidine 5-diphospho)-2-C-methyl-D-erythritol + ATP => 2-phospho-4-(cytidine 5-diphospho)-2-C-methyl-D-erythritol + ADP + H+ | cytosol | 2.7.1.148 | - | -
MECDPS: 2-C-methyl-D-erythritol 2,4-cyclodiphosphate synthase | 2-phospho-4-(cytidine 5-diphospho)-2-C-methyl-D-erythritol => 2-C-methyl-D-erythritol 2,4-cyclodiphosphate + CMP | cytosol | 4.6.1.12 | - | -
MECDPDH2: 2C-methyl-D-erythritol 2,4 cyclodiphosphate dehydratase | 2-C-methyl-D-erythritol 2,4-cyclodiphosphate + NADH => 1-hydroxy-2-methyl-2-(E)-butenyl 4-diphosphate + H2O + NAD+ | cytosol | 1.17.7.1 | - | -
DMPPS: 1-hydroxy-2-methyl-2-(E)-butenyl 4-diphosphate reductase (dmpp) | 1-hydroxy-2-methyl-2-(E)-butenyl 4-diphosphate + H+ + NADH => Dimethylallyl diphosphate + H2O + NAD+ | cytosol | 1.17.1.2 | - | -
PREN: prenyl transferase | Farnesyl diphosphate + 4 Isopentenyl diphosphate => all-trans-Heptaprenyl diphosphate + 4 Diphosphate | cytosol | 2.5.1.30 | - | -
HETT: all-trans-Heptaprenyltransferase | all-trans-Heptaprenyl diphosphate + Isopentenyl diphosphate => all-trans-Octaprenyl diphosphate + Diphosphate | cytosol | 2.5.1.90 | - | -